One subsystem of Lactobacillus ruminis strain GRL1172 (Tjmoutinho/Lactobacillus), a genome-scale metabolic model of Ligilactobacillus ruminis: 7 reactions and 7 genes.
The model file names no subsystems; reactions are grouped by the subsystem or pathway that their identifiers have in BiGG, VMH, KEGG or MetaCyc, so a group may be only a fragment of its pathway.

- ATP + L-Fucose <-> ADP + H+ + L-Fucose 1-phosphate in the cytosol. ATP:6-deoxy-L-galactose 1-phosphotransferase (EC 2.7.1.52), encoded by 1623_._15_._peg_._2188.
- ATP + D-Fructose <-> ADP + H+ + D-fructose-1-phosphate in the cytosol. ATP:D-fructose 1-phosphotransferase (EC 2.7.1.3), encoded by 1623_._15_._peg_._1864.
- ATP + D-fructose-1-phosphate <-> ADP + H+ + D-fructose-1,6-bisphosphate in the cytosol. ATP:D-fructose-1-phosphate 6-phosphotransferase (EC 2.7.1.56), encoded by 1623_._15_._peg_._2188 or 1623_._15_._peg_._923.
- D-fructose-1-phosphate <-> Glycerone-phosphate + D-Glyceraldehyde in the cytosol. D-Fructose 1-phosphate D-glyceraldehyde-3-phosphate-lyase (EC 4.1.2.13), encoded by 1623_._15_._peg_._1968.
- L-Rhamnulose 1-phosphate <-> Glycerone-phosphate + L-Lactaldehyde in the cytosol. L-Rhamnulose-1-phosphate lactaldehyde-lyase (EC 4.1.2.19), encoded by 1623_._15_._peg_._1764.
- ATP + D-Glyceraldehyde <-> ADP + H+ + Glyceraldehyde3-phosphate in the cytosol. ATP:D-glyceraldehyde 3-phosphotransferase (EC 2.7.1.28), encoded by 1623_._15_._peg_._1321.
- D-mannose-6-phosphate <-> D-Mannose1-phosphate in the cytosol. D-Mannose 6-phosphate 1,6-phosphomutase (EC 5.4.2.8), encoded by 1623_._15_._peg_._203.

Subsystem: Fructose and mannose metabolism